Oxidative Phosphorylation in Mycobacterium vanbaalenii PYR 1
Subsystem of EMBL GEMs Mycobacterium vanbaalenii PYR 1, a genome-scale metabolic model of Mycobacterium vanbaalenii PYR 1. It holds 23 reactions and 49 genes.
The model file names no subsystems; reactions are grouped by the subsystem or pathway that their identifiers have in BiGG, VMH, KEGG or MetaCyc, so a group may be only a fragment of its pathway.

- ATP [cytosol] + H2O [cytosol] + Calcium [extracellular space] → ADP [cytosol] + Calcium [cytosol] + H+ [cytosol] + Phosphate [cytosol]. Calcium transport via ABC system (EC 3.6.3.8), encoded by WP_011780978.1.
- 2 H+ [cytosol] + 0.5 O2 [cytosol] + Ubiquinol-8 [cytosol] → H2O [cytosol] + Ubiquinone-8 [cytosol] + 2 H+ [extracellular space]. Cytochrome oxidase bd (ubiquinol-8: 2 protons), encoded by WP_011780043.1 and WP_011780044.1 and WP_011780045.1 and WP_086008508.1.
- Formate [cytosol] + 3 H+ [cytosol] + Ubiquinone-8 [cytosol] → CO2 [cytosol] + Ubiquinol-8 [cytosol] + 2 H+ [extracellular space]. Formate dehydrogenase (quinone-8: 2 protons) (EC 1.2.2.1), encoded by WP_011782515.1.
- Ubiquinone-8 [cytosol] + D-Glucose [periplasm] + H2O [periplasm] → Ubiquinol-8 [cytosol] + D-Gluconate [periplasm] + H+ [periplasm]. Glucose dehydrogenase (ubiquinone-8 as acceptor) (periplasm), encoded by WP_041305682.1.
- L-Lactate + Ubiquinone-8 → Pyruvate + Ubiquinol-8 in the cytosol. L-Lactate dehydrogenase (ubiquinone) (EC 1.1.2.3), encoded by WP_011779433.1 or (WP_011779924.1 and WP_011779925.1 and WP_011779926.1).
- H+ + NADH + Ubiquinone-8 → NAD+ + Ubiquinol-8 in the cytosol. NADH dehydrogenase (ubiquinone-8 ), encoded by WP_011780164.1 or WP_011780285.1 or WP_011782488.1.
- 2-Demethylmenaquinone 8 + H+ + NADH → 2-Demethylmenaquinol 8 + NAD+ in the cytosol. NADH dehydrogenase (demethylmenaquinone-8 & 0 protons), encoded by WP_011780164.1 or WP_011780285.1 or WP_011782488.1.
- H+ + NADPH + Ubiquinone-8 → NADP+ + Ubiquinol-8 in the cytosol. NADPH Quinone Reductase (Ubiquinone-8), encoded by WP_086008503.1.
- NAD+ + NADPH → NADH + NADP+ in the cytosol. NAD transhydrogenase (EC 1.6.1.3), encoded by WP_011779673.1 or (WP_011777444.1 and WP_011777445.1).
- 2 H+ [cytosol] + Nitrate [cytosol] + Ubiquinol-8 [cytosol] → H2O [cytosol] + Nitrite [cytosol] + Ubiquinone-8 [cytosol] + 2 H+ [extracellular space]. Nitrate reductase (Ubiquinol-8), encoded by WP_011781695.1 and WP_011781696.1 and WP_011781697.1 and WP_011781698.1.
- 5 H+ + 3 NADH + Nitrite → 2 H2O + 3 NAD+ + Ammonium in the cytosol. Nitrite Reductase (NADH) (EC 1.7.1.4), encoded by (WP_011780693.1 and WP_011780694.1) or (WP_011777619.1 and WP_011777620.1 and WP_011781025.1).
- H+ + NADPH + Ubiquinone → NADP+ + Ubiquinol in the cytosol. QRr, encoded by WP_011782732.1.
- NADH [cytosol] + NADP+ [cytosol] + 2 H+ [extracellular space] → 2 H+ [cytosol] + NAD+ [cytosol] + NADPH [cytosol]. NAD(P) transhydrogenase (EC 1.6.1.1), encoded by WP_011777444.1 and WP_011777445.1.
- NADH [cytosol] + NADP+ [cytosol] + 2 H+ [periplasm] → 2 H+ [cytosol] + NAD+ [cytosol] + NADPH [cytosol]. NAD(P) transhydrogenase (periplasm) (EC 1.6.1.1), encoded by WP_011777444.1 and WP_011777445.1.
- H+ + NADPH + Oxidized thioredoxin → NADP+ + Reduced thioredoxin in the cytosol. Thioredoxin reductase (NADPH) (EC 1.8.1.9), encoded by WP_011778463.1 or WP_011779955.1 or WP_011780359.1 or WP_011780808.1 or WP_011782240.1 or WP_011783020.1 or WP_011783163.1 or WP_041305813.1 or WP_041305878.1.
- L-Carnitine + Crotonobetainyl-CoA ⇌ L-Carnitinyl-CoA + Crotonobetaine in the cytosol. Crotonobetainyl-CoA: carnitine CoA transferase (EC 2.8.3.21), encoded by WP_011781413.1.
- L-Carnitinyl-CoA ⇌ Crotonobetainyl-CoA + H2O in the cytosol. Carnityl-CoA dehydratse (EC 4.2.1.149), encoded by WP_041308077.1.
- 2 H+ [cytosol] + 2 Ferricytochrome c [cytosol] + Ubiquinol [cytosol] → 2 H+ [extracellular space] + 2 Ferrocytochrome c C42H53FeN8O6S2 [cytosol] + Ubiquinone [cytosol]. CYO1a, encoded by WP_011780756.1 and WP_011780757.1 and WP_086008436.1.
- 0.5 O2 + 2 Ferrocytochrome c C42H53FeN8O6S2 → H2O + 2 Ferricytochrome c in the cytosol. CYO1b, encoded by WP_011779311.1 and WP_011779936.1 and WP_011780761.1 and WP_036374493.1.
- L-Lactate + Menaquinone 8 → Menaquinol 8 + Pyruvate in the cytosol. L-Lactate dehydrogenase (menaquinone) (EC 1.1.2.3), encoded by WP_011779433.1 or (WP_011779924.1 and WP_011779925.1 and WP_011779926.1).
- 2 H+ [cytosol] + Menaquinol 8 [cytosol] + Nitrate [cytosol] → H2O [cytosol] + Menaquinone 8 [cytosol] + Nitrite [cytosol] + 2 H+ [extracellular space]. Nitrate reductase (Menaquinol-8), encoded by WP_011781695.1 and WP_011781696.1 and WP_011781697.1 and WP_011781698.1.
- H+ + Menaquinone 8 + NADH → Menaquinol 8 + NAD+ in the cytosol. NADH dehydrogenase (menaquinone-8 & 0 protons), encoded by WP_011779355.1 or WP_011780164.1 or WP_011780285.1 or WP_011782488.1.
- H+ + Menaquinone 8 + NADPH → Menaquinol 8 + NADP+ in the cytosol. NADPH Quinone Reductase (Menaquinone-8), encoded by WP_011779355.1 or (WP_011779118.1 and WP_011781263.1).